Glutamate metabolism in Actinomyces naeslundii str Howell 279
Subsystem of AGORA2 Actinomyces naeslundii str Howell 279, a genome-scale metabolic model of Actinomyces naeslundii str Howell 279, version 2.01. It holds 7 reactions and 7 genes.

- D-Glutamate <-> L-glutamate in the cytosol. glutamate racemase (EC 5.1.1.3), encoded by 1115803.3.1499.peg.
- 4-Aminobutanoate + 2-Oxoglutarate <-> L-glutamate + Succinic semialdehyde in the cytosol. 4-aminobutyrate transaminase (EC 2.6.1.19), encoded by g.24325.CDS.550.
- ATP + L-glutamate + Ammonium -> ADP + L-glutamine + H+ + phosphate in the cytosol. Glutamine Synthetase (EC 6.3.1.2), encoded by 1115803.3.1550_18.peg or 1115803.3.1556_18.peg.
- L-glutamate + H2O + NAD+ -> 2-Oxoglutarate + H+ + NADH + Ammonium in the cytosol. glutamate dehydrogenase (NAD) (EC 1.4.1.4), encoded by 1115803.3.653.peg.
- L-glutamate + H2O + NADP+ <-> 2-Oxoglutarate + H+ + NADPH + Ammonium in the cytosol. glutamate dehydrogenase (NADP) (EC 1.4.1.4), encoded by 1115803.3.653.peg or 1115803.3.933_8.peg.
- 1-Pyrroline-5-carboxylate + 2 H2O + NAD+ -> L-glutamate + H+ + NADH in the cytosol. 1-pyrroline-5-carboxylate dehydrogenase (EC 1.5.1.12), encoded by g.24325.CDS.636.
- L-Glutamate 5-semialdehyde + H2O + NAD+ -> L-glutamate + 2 H+ + NADH in the cytosol. 1-pyrroline-5-carboxylate dehydrogenase (EC 1.5.1.12), encoded by g.24325.CDS.636.